Reactions with no subsystem in Methylobacterium extorquens (strain PA1) (part 2 of 6)
Subsystem of Path2Models BMID000000141395, a genome-scale metabolic model of Methylobacterium extorquens (strain PA1). It holds 823 reactions and 641 genes.

- 7-oxoheptanoyl-[acyl-carrier-protein]: + an oxidized flavodoxin + H2O ⇌ a pimelyl-[acp] + a reduced flavodoxin + H(+) in the intracellular. RXN-13837, no gene assigned.
- H(+) + a pimelyl-[acp] + methanol ⇌ a pimelyl-[acp] methyl ester + H2O in the intracellular. MNXR21513_i (EC 3.1.1.85), no gene assigned.
- H(+) + an enoylpimelyl-[acp] methyl ester + NADPH ⇌ a pimelyl-[acp] methyl ester + NADP(+) in the intracellular. MNXR21512_i (EC 1.3.1.10), no gene assigned.
- 3 H(+) + NADP(+) + divinyl protochlorophyllide a ⇌ NADPH + 131-oxo-magnesium-protoporphyrin IX 13-monomethyl ester in the intracellular. MNXR37828_i (EC 1.14.13.-), no gene assigned.
- 3 H(+) + NADP(+) + 131-oxo-magnesium-protoporphyrin IX 13-monomethyl ester ⇌ NADPH + 131-hydroxy-magnesium-protoporphyrin IX 13-monomethyl ester in the intracellular. MNXR37827_i (EC 1.14.13.-), no gene assigned.
- H2O + NADPH + magnesium-protoporphyrin IX 13-monomethyl ester ⇌ 3 H(+) + NADP(+) + 131-hydroxy-magnesium-protoporphyrin IX 13-monomethyl ester in the intracellular. MNXR52397_i (EC 1.14.13.-), no gene assigned.
- (4S)-4-hydroxy-2,3,4,5-tetrahydro-(2S)-dipicolinate + NADPH + H(+) ⇌ (S)-2,3,4,5-tetrahydrodipicolinate(2-) + NADP(+) + H2O in the intracellular. RXN-14014, encoded by MetaCyc_GI32_2553_MONOMER.
- H(+) + 2 Farnesyl diphosphate + NADPH ⇌ 2 diphosphate(3-) + squalene + NADP(+) in the intracellular. squalene synthase (EC 2.5.1.21), encoded by MetaCyc_GI32_1982_MONOMER or MetaCyc_GI32_1983_MONOMER or MetaCyc_GI32_3062_MONOMER or MetaCyc_GI32_4282_MONOMER. KEGG R06223.
- a (1'-hydroxy-3',5'-dioxo-2'-(3''-oxobutanoyl)cyclohexyl)-3,5-dioxohexanethioate-[PKS-acp] + NADPH ⇌ a (1',5'-dihydroxy-3'-oxo-2'-(3''-oxobutanoyl)cyclohexyl)-3,5-dioxohexanethioate-[PKS-acp] + NADP(+) in the intracellular. MNXR24381_i (EC 1.3.1.-), encoded by MetaCyc_GI32_732_MONOMER or MetaCyc_GI32_3855_MONOMER or MetaCyc_GI32_3905_MONOMER or MetaCyc_GI32_3912_MONOMER or MetaCyc_GI32_4689_MONOMER or MetaCyc_GI32_4751_MONOMER.
- H(+) + oxalatosuccinate(3-) + NADPH ⇌ D-threo-isocitrate(3-) + NADP(+) in the intracellular. MNXR5632_i (EC 1.1.1.-, 1.1.1.42), encoded by MetaCyc_GI32_3193_MONOMER.
- H2O + cis-aconitate(3-) ⇌ D-threo-isocitrate(3-) in the intracellular. MNXR444_i (EC 4.2.1.3), no gene assigned.
- citrate ⇌ D-threo-isocitrate(3-) in the intracellular. RXN-14047, encoded by MetaCyc_GI32_2685_MONOMER.
- glycolaldehyde + H(+) + NADPH ⇌ ethylene glycol + NADP(+) in the intracellular. RXN-14023, encoded by MetaCyc_GI32_3475_MONOMER or MetaCyc_GI32_4262_MONOMER.
- H(+) + H(+) + apo-4'-lycopenoate + NADPH ⇌ apo-4'-lycopenal + H2O + NADP(+) in the intracellular. MNXR62516_i (EC 1.2.1.-), encoded by MetaCyc_GI32_3475_MONOMER or MetaCyc_GI32_4262_MONOMER.
- H(+) + a cis,cis-delta11,23-3-oxo-C42:2-[acp] + NADPH ⇌ a cis,cis-delta11,23-3-hydroxyC42:2-[acp] + NADP(+) in the intracellular. MNXR64075_i (EC 1.1.1.100), encoded by MetaCyc_GI32_561_MONOMER.
- H(+) + NADPH + a 3-oxo-dodecanoyl-[acp] ⇌ a (R)-3-hydroxydodecanoyl-[acp] + NADP(+) in the intracellular. MNXR23874_i (EC 1.1.1.100), encoded by MetaCyc_GI32_561_MONOMER.
- H2O + a trans dodec-2-enoyl-[acp] ⇌ a (R)-3-hydroxydodecanoyl-[acp] in the intracellular. MNXR23875_i (EC 4.2.1.59), no gene assigned.
- H(+) + a cis,cis-delta5,17-3-oxo-C36:2-[acp] + NADPH ⇌ a cis,cis-delta5,17-3-hydroxyC36:2[acp] + NADP(+) in the intracellular. MNXR64058_i (EC 1.1.1.100), encoded by MetaCyc_GI32_561_MONOMER.
- H(+) + a cis,cis-delta17,35-3-oxo-C54:2-[acp] + NADPH ⇌ a cis,cis-delta17,35-3-hydroxyC54:2-[acp] + NADP(+) in the intracellular. MNXR64025_i (EC 1.1.1.100), encoded by MetaCyc_GI32_561_MONOMER.
- H(+) + NADPH + a 3-oxo-decanoyl-[acp] ⇌ NADP(+) + an (R)-3-hydroxydecanoyl-[acp] in the intracellular. MNXR23871_i (EC 1.1.1.100), encoded by MetaCyc_GI32_561_MONOMER.
- H2O + a trans-Δ2-decenoyl-[acp] ⇌ an (R)-3-hydroxydecanoyl-[acp] in the intracellular. MNXR20342_i (EC 4.2.1.59), encoded by MetaCyc_GI32_4608_MONOMER.
- H(+) + NADPH + 3-[(3aS,4S,7aS)-7a-methyl-1,5-dioxo-octahydro-1H-inden-4-yl]propanoyl-CoA ⇌ 5-hydroxy-3-[(3aS,4S,5R,7aS)-7a-methyl-1,5-dioxo-octahydro-1H-inden-4-yl]propanoyl-CoA + NADP(+) in the intracellular. MNXR22342_i (EC 1.1.1.145), no gene assigned.
- AH2 + (2E)-3-[(3aS,4S,5R,7aS)-5-hydroxy-7a-methyl-1-oxo-octahydro-1H-inden-4-yl]prop-2-enoyl-CoA ⇌ 5-hydroxy-3-[(3aS,4S,5R,7aS)-7a-methyl-1,5-dioxo-octahydro-1H-inden-4-yl]propanoyl-CoA + an oxidized electron acceptor in the intracellular. MNXR62680_i (EC 1.3.99.-), no gene assigned.
- AH2 + fumarate(2-) ⇌ succinate(2-) + an oxidized electron acceptor in the intracellular. succinate:acceptor oxidoreductase (EC 1.3.99.1), encoded by Mext_3600 or Mext_3601 or Mext_3602 or Mext_3604. KEGG R00412.
- H2O + carbon monoxide + an oxidized electron acceptor ⇌ CO(2) + AH2 in the intracellular. MNXR58298_i (EC 1.2.99.2), encoded by MetaCyc_GI32_1314_MONOMER or MetaCyc_GI32_1320_MONOMER.
- AH2 + benzoylsuccinyl-CoA ⇌ 2-carboxymethyl-3-hydroxyphenylpropionyl-CoA + an oxidized electron acceptor in the intracellular. MNXR63676_i, encoded by MetaCyc_GI32_3293_MONOMER.
- AH2 + 2-dehydro-D-gluconate ⇌ D-gluconate + an oxidized electron acceptor in the intracellular. D-Gluconate:acceptor 2-oxidoreductase (EC 1.1.99.3), encoded by MetaCyc_GI32_4889_MONOMER. KEGG R01742.
- chloroacetaldehyde + AH2 ⇌ 2-chloroethanol + an oxidized electron acceptor in the intracellular. MNXR62038_i (EC 1.1.99.-), encoded by MetaCyc_GI32_100_MONOMER or MetaCyc_GI32_1371_MONOMER or MetaCyc_GI32_1849_MONOMER or MetaCyc_GI32_4203_MONOMER or MetaCyc_GI32_4206_MONOMER.
- 2 H(+) + 5,6,7,8-tetrahydromethanopterin(3-) + 2 an oxidized electron acceptor ⇌ 2 AH2 + dihydromethanopterin in the intracellular. MNXR62132_i, no gene assigned.
- 2 H(+) + 3 AH2 + heme b + 3 dioxygen ⇌ Fe(2+) + 3 H2O + biliverdin(2-) + carbon monoxide + 3 an oxidized electron acceptor in the intracellular. MNXR61977_i (EC 1.14.99.3), encoded by MetaCyc_GI32_4138_MONOMER.
- 2 H(+) + 2 ferrocytochrome b-561 + CO(2) ⇌ 2 ferricytochrome b-561 + H2O + carbon monoxide in the intracellular. MNXR61462_i (EC 1.2.2.4), encoded by MetaCyc_GI32_1314_MONOMER.
- H(+) + CO(2) + reduced ferredoxin ⇌ oxidized ferredoxin + H2O + carbon monoxide in the intracellular. MNXR57132_i (EC 1.2.7.4), encoded by MetaCyc_GI32_1314_MONOMER.
- 2 H(+) + reduced ferredoxin ⇌ oxidized ferredoxin + H2 in the intracellular. hydrogen:ferredoxin oxidoreductase (EC 1.12.7.2, 1.12.99.-), no gene assigned. KEGG R00019.
- CO(2) + 2 reduced ferredoxin + succinyl-CoA ⇌ CoA + 2 oxidized ferredoxin + 2-oxoglutarate in the intracellular. MNXR61480_i (EC 1.2.7.3), no gene assigned.
- 2-oxoglutarate + L-lysinium(1+) ⇌ allysine zwitterion + L-glutamate in the intracellular. L-Lysine:2-oxoglutarate 6-aminotransferase (EC 2.6.1.36), no gene assigned. KEGG R00457.
- ATP + an N10-formyl-tetrahydrofolate + L-glutamate ⇌ ADP + an N10-formyl-tetrahydrofolate + phosphate in the intracellular. MNXR37110_i (EC 6.3.2.17), encoded by MetaCyc_GI32_4504_MONOMER.
- ADP + an N10-formyl-tetrahydrofolate + phosphate ⇌ a tetrahydrofolate-glutamate + ATP + formate in the intracellular. MNXR22734_i (EC 6.3.4.3), encoded by MetaCyc_GI32_420_MONOMER.
- H(+) + formate + 5,6,7,8-tetrahydromethanopterin(3-) ⇌ N(5)-formyl-5,6,7,8-tetrahydromethanopterin(3-) + H2O in the intracellular. MNXR22526_i, encoded by MetaCyc_GI32_1864_MONOMER.
- 2 H(+) + H2O + dioxygen + 4-Imidazolone-5-propanoate ⇌ NH4(+) + formate + 4-oxoglutaramate in the intracellular. MNXR63351_i, no gene assigned.
- H2O + GTP ⇌ H(+) + formate + 7,8-dihydroneopterin 3'-triphosphate(4-) in the intracellular. GTP 7,8-8,9-dihydrolase (EC 3.5.4.16), encoded by MetaCyc_GI32_2308_MONOMER. KEGG R00424.
- H2O + formyl-isoglutamine ⇌ formate + L-isoglutamine in the intracellular. MNXR22864_i, no gene assigned.
- formate + oxalyl-CoA(5-) ⇌ oxalate(2-) + formyl-CoA in the intracellular. MNXR63855_i (EC 2.8.3.16), encoded by MetaCyc_GI32_1238_MONOMER or MetaCyc_GI32_1248_MONOMER.
- H(+) + oxalyl-CoA(5-) ⇌ CO(2) + formyl-CoA in the intracellular. MNXR62057_i (EC 4.1.1.8), encoded by MetaCyc_GI32_1240_MONOMER.
- H2O + formyl-CoA ⇌ H(+) + CoA + formate in the intracellular. MNXR61948_i (EC 3.1.2.10), no gene assigned.
- H(+) + formate + an oxidized electron acceptor ⇌ CO(2) + AH2 in the intracellular. formate:acceptor oxidoreductase (EC 1.1.99.33), encoded by MetaCyc_GI32_397_MONOMER or MetaCyc_GI32_4466_MONOMER or MetaCyc_GI32_4643_MONOMER. KEGG R09481.
- H(+) + NADH(2-) + an oxidized electron acceptor ⇌ AH2 + NAD(+) in the intracellular. NADH:acceptor oxidoreductase (EC 1.6.99.3, 1.6.99.5), encoded by MetaCyc_GI32_1109_MONOMER or MetaCyc_GI32_1031_MONOMER or MetaCyc_GI32_1107_MONOMER or MetaCyc_GI32_1113_MONOMER or MetaCyc_GI32_1103_MONOMER or MetaCyc_GI32_1104_MONOMER or MetaCyc_GI32_1108_MONOMER or MetaCyc_GI32_1110_MONOMER or MetaCyc_GI32_1111_MONOMER or MetaCyc_GI32_1112_MONOMER or MetaCyc_GI32_1114_MONOMER or MetaCyc_GI32_4465_MONOMER or MetaCyc_GI32_4675_MONOMER or MetaCyc_GI32_4677_MONOMER. KEGG R00281.
- 2 H(+) + ascorbate + an oxidized electron acceptor ⇌ AH2 + Ascorbate radical in the intracellular. MNXR62255_i, no gene assigned.
- H(+) + 2-acetyllactate + an oxidized electron acceptor ⇌ CO(2) + butane-2,3-dione + AH2 in the intracellular. MNXR63289_i, no gene assigned.
- 2 H2O + an oxidized electron acceptor ⇌ hydrogen peroxide + AH2 in the intracellular. donor:hydrogen-peroxide oxidoreductase (EC 1.11.1.16, 1.11.1.21, 1.11.1.7), encoded by MetaCyc_GI32_3137_MONOMER. KEGG R03532.
- H(+) + NADPH + an oxidized electron acceptor ⇌ AH2 + NADP(+) in the intracellular. NADPH:acceptor oxidoreductase (EC 1.6.99.1, 1.6.99.6), encoded by MetaCyc_GI32_1754_MONOMER or MetaCyc_GI32_2076_MONOMER or MetaCyc_GI32_3106_MONOMER. KEGG R00282.
- AH2 ⇌ an oxidized electron acceptor + H2 in the intracellular. hydrogen:(acceptor) oxidoreductase (EC 1.12.1.2, 1.12.2.1, 1.12.99.6), no gene assigned. KEGG R07182.
- 2 H2O + linoleate + an oxidized electron acceptor ⇌ AH2 + oleate + dioxygen in the intracellular. MNXR58323_i (EC 1.14.19.-, 1.14.19.6), encoded by MetaCyc_GI32_729_MONOMER or MetaCyc_GI32_3036_MONOMER.
- AH2 + poly(sulfide) macromolecule ⇌ poly(sulfide) macromolecule + hydrogen sulfide + an oxidized electron acceptor in the intracellular. MNXR63485_i (EC 1.97.1.3), encoded by MetaCyc_GI32_220_MONOMER.
- H(+) + poly(sulfide) macromolecule ⇌ elemental sulfur + hydrogen sulfide in the intracellular. MNXR37787_i, no gene assigned.
- elemental sulfur + glutathione ⇌ S-sulfanylglutathionate(1-) in the intracellular. MNXR24790_i, no gene assigned.
- glutathione + intracellular S0 ⇌ S-sulfanylglutathionate(1-) in the intracellular. MNXR23095_i, no gene assigned.
- 2 H(+) + 2 S-sulfanylglutathionate(1-) ⇌ bisorganyltrisulfane + hydrogen sulfide in the intracellular. MNXR37333_i, no gene assigned.
- 2 5'-deoxyadenosine + 2 L-methionine zwitterion + a [lipoyl-carrier protein] N6-lipoyl-L-lysine ⇌ 2 S-adenosyl-L-methionine + a [lipoyl-carrier protein] N6-octanoyl-L-lysine + 2 hydrogen sulfide in the intracellular. MNXR63990_i (EC 2.8.1.8), encoded by MetaCyc_GI32_2849_MONOMER.
- an octanoyl-[acp] + lipoylprotein ⇌ a [lipoyl-carrier protein] N6-octanoyl-L-lysine + holo-[acyl-carrier protein] in the intracellular. MNXR63989_i (EC 2.3.1.181), encoded by MetaCyc_GI32_4268_MONOMER.
- ATP + octanoate + lipoylprotein ⇌ diphosphate(3-) + AMP + a [lipoyl-carrier protein] N6-octanoyl-L-lysine in the intracellular. MNXR63877_i, no gene assigned.
- Dimethylallyl diphosphate + polynucleotide ⇌ diphosphate(3-) + a tRNA containing N6-dimethylallyladenosine in the intracellular. MNXR63935_i (EC 2.5.1.75), encoded by MetaCyc_GI32_2702_MONOMER.
- a carboxy-adenylated small subunit of molybdopterin synthase + diphosphate(3-) ⇌ a small subunit of molybdopterin synthase + ATP in the intracellular. MNXR21418_i (EC 2.7.7.80), no gene assigned.
- 2 a small subunit of molybdopterin synthase + molybdopterin(3-) ⇌ 2 a thiocarboxylated small subunit of molybdopterin synthase + precursor Z + H2O in the intracellular. MNXR63500_i (EC 2.8.1.12), encoded by MetaCyc_GI32_1546_MONOMER.
- a carboxy-adenylated small subunit of molybdopterin synthase + an [L-cysteine desulfurase]-S-sulfanyl-L-cysteine ⇌ a thiocarboxylated small subunit of molybdopterin synthase + AMP + an L-cysteine desulfurase in the intracellular. MNXR22178_i (EC 2.8.1.11), no gene assigned.
- L-cysteine zwitterion + an L-cysteine desulfurase ⇌ L-alanine zwitterion + an [L-cysteine desulfurase]-S-sulfanyl-L-cysteine in the intracellular. MNXR24160_i (EC 2.8.1.7), no gene assigned.
- AMP + an L-cysteine desulfurase + a thiocarboxy-adenylated-[ThiS-Protein] ⇌ an [L-cysteine desulfurase]-S-sulfanyl-L-cysteine + a carboxy-adenylated-[ThiS sulfur-carrier protein] in the intracellular. MNXR22265_i, no gene assigned.
- diphosphate(3-) + a carboxy-adenylated-[ThiS sulfur-carrier protein] ⇌ a ThiS sulfur-carrier protein + ATP in the intracellular. MNXR24017_i (EC 2.7.7.73), no gene assigned.
- 2-iminoacetate + 1-deoxy-D-xylulose 5-phosphate(2-) + a thiocarboxy-adenylated-[ThiS-Protein] ⇌ a ThiS sulfur-carrier protein + 2 H2O + (R,Z)- 2-(2-carboxy-4-methylthiazol-5(2H)-ylidene)ethyl phosphate in the intracellular. MNXR24802_i (EC 2.8.1.10), no gene assigned.
- 2 H(+) + 2-Methyl-4-amino-5-hydroxymethylpyrimidine diphosphate + (R,Z)- 2-(2-carboxy-4-methylthiazol-5(2H)-ylidene)ethyl phosphate ⇌ diphosphate(3-) + CO(2) + thiamine(1+) monophosphate(2-) in the intracellular. MNXR62641_i (EC 2.5.1.3), encoded by MetaCyc_GI32_4531_MONOMER.
- a cis-Δ3-decenoyl-[acp] + a malonyl-[acp] ⇌ a 3-oxo-cis-Δ5-dodecenoyl-[acp] + CO(2) + holo-[acyl-carrier protein] in the intracellular. MNXR37931_i, encoded by MetaCyc_GI32_431_MONOMER or MetaCyc_GI32_563_MONOMER.
- H(+) + a 3-oxo-cis-Δ5-dodecenoyl-[acp] + NADPH ⇌ a 3R-hydroxy cis Δ5-dodecenoyl-[acp] + NADP(+) in the intracellular. MNXR24130_i (EC 1.1.1.100), encoded by MetaCyc_GI32_561_MONOMER.
- a trans-Δ3-cis-Δ5-dodecenoyl-[acp] + H2O ⇌ a 3R-hydroxy cis Δ5-dodecenoyl-[acp] in the intracellular. MNXR24131_i (EC 4.2.1.59), no gene assigned.
- H(+) + a cis,cis-delta9,21-3-oxo-C40:2-[acp] + NADPH ⇌ a cis,cis-delta9,21-3-hydroxyC40:2-[acp] + NADP(+) in the intracellular. MNXR64037_i (EC 1.1.1.100), encoded by MetaCyc_GI32_561_MONOMER.
- H(+) + NADPH + a 3-oxo-octanoyl-[acp] ⇌ a (R)-3-hydroxyoctanoyl-[acp] + NADP(+) in the intracellular. MNXR23868_i (EC 1.1.1.100), encoded by MetaCyc_GI32_561_MONOMER.
- H2O + a trans oct-2-enoyl-[acp] ⇌ a (R)-3-hydroxyoctanoyl-[acp] in the intracellular. MNXR20007_i (EC 4.2.1.59), no gene assigned.
- NADPH + a 3-oxo-behenoyl-[acp] ⇌ NADP(+) + a (R)-3-hydroxybehenoyl-[acp] in the intracellular. MNXR24442_i (EC 1.1.1.100), encoded by MetaCyc_GI32_561_MONOMER.
- H(+) + a cis,cis-delta13,31-3-oxo-C50:2-[acp] + NADPH ⇌ a cis,cis-delta13,31-3-hydroxy C50:2-[acp] + NADP(+) in the intracellular. MNXR64011_i (EC 1.1.1.100), encoded by MetaCyc_GI32_561_MONOMER.
- H(+) + NADPH + a 3-oxo-myristoyl-[acp] ⇌ NADP(+) + an (3R)-3-hydroxymyristoyl-[acp] in the intracellular. MNXR23878_i (EC 1.1.1.100), encoded by MetaCyc_GI32_561_MONOMER.
- H2O + a trans tetradec-2-enoyl-[acp] ⇌ an (3R)-3-hydroxymyristoyl-[acp] in the intracellular. MNXR23879_i (EC 4.2.1.59), encoded by MetaCyc_GI32_4737_MONOMER.
- UDP-N-acetyl-alpha-D-glucosamine(2-) + an (3R)-3-hydroxymyristoyl-[acp] ⇌ UDP-3-O-[(3R)-3-hydroxytetradecanoyl]-N-acetyl-alpha-D-glucosamine + holo-[acyl-carrier protein] in the intracellular. MNXR38095_i (EC 2.3.1.129), encoded by MetaCyc_GI32_4738_MONOMER.
- holo-[acyl-carrier protein] + malonyl-CoA ⇌ CoA + a malonate decarboxylase (malonyl form) in the intracellular. MNXR63809_i (EC 2.3.1.-), no gene assigned.
- malonate(2-) + a malonate decarboxylase (acetyl form) ⇌ acetate + a malonate decarboxylase (malonyl form) in the intracellular. MNXR23977_i (EC 2.3.1.187), no gene assigned.
- H(+) + a malonate decarboxylase (malonyl form) ⇌ CO(2) + a malonate decarboxylase (acetyl form) in the intracellular. MNXR23978_i (EC 4.1.1.87), encoded by MetaCyc_GI32_24_MONOMER or MetaCyc_GI32_25_MONOMER or MetaCyc_GI32_26_MONOMER or MetaCyc_GI32_27_MONOMER.
- H(+) + a 2(R)-hydroperoxy fatty acid ⇌ CO(2) + H2O + fatty aldehyde in the intracellular. MNXR63219_i, no gene assigned.
- H2O + fatty aldehyde + NAD(+) ⇌ 2 H(+) + NADH(2-) + a 2,3,4-saturated fatty acid in the intracellular. MNXR64144_i (EC 1.2.1.-), no gene assigned.
- H2O + a 2,3,4-saturated fatty acyl CoA ⇌ H(+) + CoA + a 2,3,4-saturated fatty acid in the intracellular. MNXR64197_i (EC 3.1.2.2), encoded by MetaCyc_GI32_2138_MONOMER.
- diphosphate(3-) + AMP + a 2,3,4-saturated fatty acyl CoA ⇌ CoA + ATP + a 2,3,4-saturated fatty acid in the intracellular. MNXR61858_i (EC 6.2.1.3), encoded by MetaCyc_GI32_4667_MONOMER.
- H(+) + NADH(2-) + 3-[(3aS,4S,5R,7aS)-5-hydroxy-7a-methyl-1-oxo-octahydro-1H-inden-4-yl]-3-oxopropanoyl-CoA ⇌ NAD(+) + 3-[(3aS,4S,5R,7aS)-5-hydroxy-7a-methyl-1-oxo-octahydro-1H-inden-4-yl]-3-hydroxypropanoyl-CoA in the intracellular. MNXR22345_i (EC 1.1.1.35), encoded by MetaCyc_GI32_3293_MONOMER.
- H2O + (2E)-3-[(3aS,4S,5R,7aS)-5-hydroxy-7a-methyl-1-oxo-octahydro-1H-inden-4-yl]prop-2-enoyl-CoA ⇌ 3-[(3aS,4S,5R,7aS)-5-hydroxy-7a-methyl-1-oxo-octahydro-1H-inden-4-yl]-3-hydroxypropanoyl-CoA in the intracellular. MNXR22344_i (EC 4.2.1.-), no gene assigned.
- 5,6,7,8-tetrahydrobiopterin + NAD(+) ⇌ H(+) + NADH(2-) + 7,8-dihydrobiopterin in the intracellular. MNXR37719_i (EC 1.5.1.-), no gene assigned.
- 4a-hydroxytetrahydrobiopterin ⇌ H2O + 7,8-dihydrobiopterin in the intracellular. MNXR37718_i (EC 4.2.1.96), encoded by MetaCyc_GI32_1845_MONOMER.
- H(+) + NADH(2-) + 4-hydroxybenzoyl-acetyl-CoA ⇌ 3-(4-hydroxyphenyl)-3-hydroxy-propionyl-CoA + NAD(+) in the intracellular. MNXR21331_i (EC 1.1.1.35), encoded by MetaCyc_GI32_3293_MONOMER.
- H2O + 4-coumaroyl-CoA ⇌ 3-(4-hydroxyphenyl)-3-hydroxy-propionyl-CoA in the intracellular. MNXR21330_i (EC 4.2.1.17), encoded by MetaCyc_GI32_3662_MONOMER or MetaCyc_GI32_4294_MONOMER or MetaCyc_GI32_4496_MONOMER or MetaCyc_GI32_4711_MONOMER.
- H2O + octanal + NAD(+) ⇌ 2 H(+) + NADH(2-) + octanoate in the intracellular. MNXR20704_i (EC 1.2.1.3), encoded by MetaCyc_GI32_3475_MONOMER or MetaCyc_GI32_4262_MONOMER.
- H(+) + NADH(2-) + 3-oxohexanoyl-CoA ⇌ (S)-3-hydroxyhexanoyl-CoA + NAD(+) in the intracellular. MNXR62629_i (EC 1.1.1.35), encoded by MetaCyc_GI32_3293_MONOMER.
- H(+) + NADH(2-) + 3-oxodecanoyl-CoA ⇌ (S)-3-hydroxydecanoyl-CoA + NAD(+) in the intracellular. MNXR62610_i (EC 1.1.1.35), encoded by MetaCyc_GI32_3293_MONOMER.
- H(+) + NADH(2-) + 3-oxo-fatty acyl-CoA(4-) ⇌ a (3S)-3-hydroxyacyl-CoA + NAD(+) in the intracellular. MNXR61444_i (EC 1.1.1.211, 1.1.1.35), encoded by MetaCyc_GI32_3293_MONOMER.
- a (3R)-3-hydroxyacyl-CoA ⇌ a (3S)-3-hydroxyacyl-CoA in the intracellular. MNXR20609_i (EC 5.1.2.3), encoded by MetaCyc_GI32_3293_MONOMER.
- H2O + a trans-2-enoyl-CoA ⇌ a (3S)-3-hydroxyacyl-CoA in the intracellular. MNXR20333_i (EC 4.2.1.17, 4.2.1.74), encoded by MetaCyc_GI32_3662_MONOMER or MetaCyc_GI32_4294_MONOMER or MetaCyc_GI32_4496_MONOMER or MetaCyc_GI32_4711_MONOMER.
- H2O + 2 NAD(+) + UDP-N-acetyl-alpha-D-mannosamine ⇌ 3 H(+) + 2 NADH(2-) + UDP-N-acetyl-beta-D-mannosaminouronate in the intracellular. MNXR64215_i (EC 1.1.1.-), encoded by MetaCyc_GI32_4679_MONOMER.
- H(+) + UDP + beta-D-ManNAcA-(1->4)-alpha-D-GlcNAc-1-diphospho-ditrans,octacis-undecaprenol ⇌ N-acetyl-D-glucosaminyldiphospho-ditrans,octacis-undecaprenol + UDP-N-acetyl-beta-D-mannosaminouronate in the intracellular. MNXR56888_i (EC 2.4.1.180), no gene assigned.
- H(+) + UDP + N-acetyl-beta-D-mannosaminyl-(1->4)-N-acetyl-D-glucosaminyl undecaprenyl diphosphate ⇌ N-acetyl-D-glucosaminyldiphospho-ditrans,octacis-undecaprenol + UDP-N-acetyl-alpha-D-mannosamine in the intracellular. UDP-N-acetyl-D-mannosamine:N-acetyl-beta-D-glucosaminyldiphosphoundecaprenol beta-1,4-N-acetylmannosaminyltransferase (EC 2.4.1.187), encoded by MetaCyc_GI32_4188_MONOMER. KEGG R05566, R06129.
- UDP-N-acetyl-alpha-D-glucosamine(2-) + ditrans,octacis-undecaprenyl phosphate ⇌ N-acetyl-D-glucosaminyldiphospho-ditrans,octacis-undecaprenol + UMP(2-) in the intracellular. UDP-N-acetyl-D-glucosamine:undecaprenyl-phosphate N-acetyl-D-glucosamine phosphotransferase (EC 2.7.8.33), no gene assigned. KEGG R08856.
- UMP(2-) + α-D-galactosyl-diphosphoundecaprenol ⇌ ditrans,octacis-undecaprenyl phosphate + UDP-alpha-D-galactose in the intracellular. MNXR61617_i (EC 2.7.8.6), encoded by MetaCyc_GI32_4186_MONOMER.
- ditrans,octacis-undecaprenyl phosphate + UDP-N-acetylmuramoyl-L-alanyl-γ-D-glutamyl-L-lysyl-D-alanine ⇌ N-acetylmuramoyl-L-alanyl-γ-D-glutamyl-L-lysyl- D-alanyl-diphosphoundecaprenol + UMP(2-) in the intracellular. MNXR37391_i (EC 2.7.8.13), encoded by MetaCyc_GI32_4697_MONOMER.
- H(+) + N-acetylmuramoyl-L-alanyl-D-glutamyl-L-lysyl-D-alanine-diphosphoundecaprenyl-N-acetylglucosamine + UDP ⇌ N-acetylmuramoyl-L-alanyl-γ-D-glutamyl-L-lysyl- D-alanyl-diphosphoundecaprenol + UDP-N-acetyl-alpha-D-glucosamine(2-) in the intracellular. MNXR62354_i (EC 2.4.1.227), encoded by MetaCyc_GI32_2991_MONOMER.
- UDP-N-acetylmuramoyl-L-alanyl-gamma-D-glutamyl-L-lysyl-D-alanyl-D-alanine(3-) + ditrans,octacis-undecaprenyl phosphate ⇌ undecaprenyldiphosphonato-N-acetylmuramoyl-L-alanyl-D-gamma-glutamyl-L-lysyl-D-alanyl-D-alanine + UMP(2-) in the intracellular. MNXR36198_i (EC 2.7.8.13), encoded by MetaCyc_GI32_4697_MONOMER.
- H(+) + NADH(2-) + propanoyl-CoA ⇌ CoA + NAD(+) + propanal in the intracellular. MNXR62675_i (EC 1.2.1.-), no gene assigned.
- H(+) + NADH(2-) + a trans hexadecenoyl-[acp] ⇌ a palmitoyl-[acp] + NAD(+) in the intracellular. MNXR23954_i (EC 1.3.1.9), no gene assigned.
- H2O + a palmitoyl-[acp] ⇌ H(+) + palmitate + holo-[acyl-carrier protein] in the intracellular. MNXR37887_i (EC 3.1.2.14), no gene assigned.
- sn-glycerol 3-phosphate(2-) + acyl-[acyl-carrier protein] ⇌ 1-acyl-sn-glycerol 3-phosphate + holo-[acyl-carrier protein] in the intracellular. acyl-ACP:sn-glycerol-3-phosphate 1-O-acyltransferase (EC 2.3.1.15), no gene assigned. KEGG R09380.
- a 1,2-diacylglycerol-3-phosphate + holo-[acyl-carrier protein] ⇌ 1-acyl-sn-glycerol 3-phosphate + acyl-[acyl-carrier protein] in the intracellular. acyl-ACP:1-acyl-sn-glycerol-3-phosphate 2-O-acyltransferase (EC 2.3.1.51), no gene assigned. KEGG R09381.
- acyl-[acyl-carrier protein] + a reduced flavodoxin + dioxygen ⇌ a 7-hydroxy-long-chain acyl-[acp]: + an oxidized flavodoxin + H2O in the intracellular. RXN-13835, no gene assigned.
- H2O + dGTP(3-) + an oxidized flavodoxin ⇌ a reduced flavodoxin + GTP in the intracellular. MNXR24366_i, no gene assigned.
- a 7-hydroxy-long-chain acyl-[acp]: + a reduced flavodoxin + dioxygen ⇌ a 7,8-dihydroxy-long-chain acyl-[acp]: + an oxidized flavodoxin + H2O in the intracellular. RXN-13836, no gene assigned.
- H2O + dATP + an oxidized flavodoxin ⇌ ATP + a reduced flavodoxin in the intracellular. MNXR24365_i, no gene assigned.
- H2O + dCTP(3-) + an oxidized flavodoxin ⇌ a reduced flavodoxin + CTP(3-) in the intracellular. MNXR24363_i, no gene assigned.
- H2O + an oxidized flavodoxin + dUTP(3-) ⇌ UTP (3-) + a reduced flavodoxin in the intracellular. MNXR24364_i, no gene assigned.
- diphosphate(3-) + a uridylylated PII protein ⇌ a PII protein + UTP (3-) in the intracellular. MNXR24870_i (EC 2.7.7.59), encoded by MetaCyc_GI32_340_MONOMER.
- H(+) + a 1,2-diacylglycerol-3-phosphate + CTP(3-) ⇌ diphosphate(3-) + a CDP-2,3,4-saturated-diacylglycerol in the intracellular. MNXR63932_i (EC 2.7.7.41), encoded by MetaCyc_GI32_2125_MONOMER.
- H(+) + ATP + molybdopterin(3-) ⇌ diphosphate(3-) + adenylyl-molybdopterin in the intracellular. MNXR63502_i (EC 2.7.7.75), no gene assigned.
- H(+) + molybdic acid + adenylyl-molybdopterin ⇌ 3 H(+) + AMP + H2O + MoO2-molybdopterin cofactor in the intracellular. adenylyl-molybdopterin:molybdate molybdate transferase (AMP-forming) (EC 2.10.1.1), encoded by MetaCyc_GI32_2896_MONOMER. KEGG R09735.
- H(+) + MoO2-molybdopterin cofactor + GTP ⇌ diphosphate(3-) + Mo(VI)-molybdopterin guanine dinucleotide in the intracellular. MNXR63860_i (EC 2.7.7.77), encoded by MetaCyc_GI32_391_MONOMER or MetaCyc_GI32_2897_MONOMER or MetaCyc_GI32_4627_MONOMER.
- diphosphate(3-) + precursor Z ⇌ GTP in the intracellular. MNXR9544_i (EC 4.1.99.18), encoded by MetaCyc_GI32_2698_MONOMER.
- 2 Geranylgeranyl diphosphate ⇌ 2 diphosphate(3-) + all-trans-phytoene in the intracellular. geranylgeranyl-diphosphate:geranylgeranyl-diphosphate geranylgeranyltransferase (EC 2.5.1.-, 2.5.1.99), encoded by MetaCyc_GI32_3062_MONOMER or MetaCyc_GI32_4282_MONOMER. KEGG R07916.
- 2 H(+) + a citrate lyase apo-[acyl-carrier protein] + 2'-(5''-triphosphoribosyl)-3'-dephospho-CoA ⇌ diphosphate(3-) + a citrate lyase holo-[acyl-carrier protein] in the intracellular. MNXR61616_i (EC 2.7.7.61), no gene assigned.
- 2 trans,trans,cis-Geranylgeranyl diphosphate ⇌ 2 diphosphate(3-) + 15-cis-phytoene in the intracellular. MNXR62927_i (EC 2.5.1.32), encoded by MetaCyc_GI32_3062_MONOMER or MetaCyc_GI32_4282_MONOMER.
- plastoquinol-9 + 15,9'-di-cis-phytofluene ⇌ plastoquinone-9 + 15-cis-phytoene in the intracellular. MNXR22014_i (EC 1.3.5.5), encoded by MetaCyc_GI32_2774_MONOMER or MetaCyc_GI32_3061_MONOMER or MetaCyc_GI32_3488_MONOMER or MetaCyc_GI32_3493_MONOMER.
- H(+) + plastoquinone-9 + NADPH ⇌ plastoquinol-9 + NADP(+) in the intracellular. MNXR62581_i (EC 1.6.5.2), no gene assigned.
- 2 plastoquinol-9 + dioxygen ⇌ 2 plastoquinone-9 + 2 H2O + 4 hnu in the intracellular. MNXR26753_i (EC 1.10.3.9), encoded by MetaCyc_GI32_1106_MONOMER or MetaCyc_GI32_1115_MONOMER.
- plastoquinol-9 + 9,9',15-tri-cis-zeta-carotene ⇌ plastoquinone-9 + 15,9'-di-cis-phytofluene in the intracellular. MNXR22015_i (EC 1.3.5.5), encoded by MetaCyc_GI32_2774_MONOMER or MetaCyc_GI32_3061_MONOMER or MetaCyc_GI32_3488_MONOMER or MetaCyc_GI32_3493_MONOMER.
- 2 plastoquinol-9 + 9,9',15-tri-cis-zeta-carotene ⇌ 2 plastoquinone-9 + 15-cis-phytoene in the intracellular. MNXR21412_i (EC 1.3.5.5), encoded by MetaCyc_GI32_2774_MONOMER or MetaCyc_GI32_3061_MONOMER or MetaCyc_GI32_3488_MONOMER or MetaCyc_GI32_3493_MONOMER.
- H(+) + a cis-delta7-3-oxo-C26:1-[acp] + NADPH ⇌ a cis-delta7-3-hydroxyC26:1-[acp] + NADP(+) in the intracellular. MNXR64052_i (EC 1.1.1.100), encoded by MetaCyc_GI32_561_MONOMER.
- 5 H2O + 3 NADP(+) + divinyl protochlorophyllide a ⇌ 3 H(+) + 3 dioxygen + 3 NADPH + magnesium-protoporphyrin IX 13-monomethyl ester in the intracellular. magnesium-protoporphyrin IX monomethyl ester (oxidative) cyclase (EC 1.14.13.81), encoded by MetaCyc_GI32_4870_MONOMER. KEGG R10068.
- H(+) + urate + H2O + dioxygen ⇌ 5-hydroxyisouric acid + hydrogen peroxide in the intracellular. MNXR26467_i (EC 1.7.3.3), no gene assigned.
- 5,6,7,8-tetrahydrobiopterin + dioxygen + L-phenylalanine ⇌ 4a-hydroxytetrahydrobiopterin + L-tyrosine zwitterion in the intracellular. L-phenylalanine,tetrahydrobiopterin:oxygen oxidoreductase(4-hydroxylating) (EC 1.14.16.1), no gene assigned. KEGG R07211.
- 2-iminoacetate + C15815 + L-tyrosine zwitterion ⇌ 4-methyl-5-(2-phosphonatooxyethyl)thiazole(2-) in the intracellular. R07465, encoded by Mext_0603. KEGG R07465.
- 4-methyl-5-(2-phosphonatooxyethyl)thiazole(2-) ⇌ C15815 + 1-deoxy-D-xylulose 5-phosphate(2-) + L-tyrosine zwitterion in the intracellular. R07464, encoded by Mext_0603. KEGG R07464.
- 1-methylthio-xylulose 5-phosphate: C6H11O7PS + 2 H(+) ⇌ 1-deoxy-D-xylulose 5-phosphate(2-) + methanethiol in the intracellular. RXN-14007, no gene assigned.
- H(+) + acetate + L-methionine zwitterion ⇌ methanethiol + O-acetyl-L-homoserine zwitterion in the intracellular. O-acetyl-L-homoserine:methanethiol 3-amino-3-carboxypropyltransferase (EC 2.5.1.49, 4.2.99.10), encoded by MetaCyc_GI32_2587_MONOMER or MetaCyc_GI32_3201_MONOMER or MetaCyc_GI32_3382_MONOMER or MetaCyc_GI32_4665_MONOMER. KEGG R00651.
- hydrogen peroxide + D-galacto-hexodialdose ⇌ beta-D-galactose + dioxygen in the intracellular. MNXR33293_i (EC 1.1.3.9), encoded by MetaCyc_GI32_1241_MONOMER.
- beta-D-galactose ⇌ alpha-D-galactose in the intracellular. MNXR8754_i (EC 5.1.3.3, 5.1.3.-), encoded by MetaCyc_GI32_2669_MONOMER or MetaCyc_GI32_2923_MONOMER.